gallate degradation III (anaerobic) in an organism or community that the file does not name
Subsystem of filtered-Reactions.tbl (DriesClose/Validation-PaRMMoSaHN), a genome-scale metabolic model of an organism or community that the file does not name. It holds 11 reactions and 6 genes.

- (S)-3-Hydroxybutyryl-CoA <-> H2O + Crotonyl-CoA in the cytosol. (S)-3-Hydroxybutanoyl-CoA hydro-lyase (EC 4.2.1.150), encoded by BCPNCO_13905.
- (R)-3-Hydroxybutanoyl-CoA <-> H2O + Crotonyl-CoA in the cytosol. (3R)-3-Hydroxybutanoyl-CoA hydro-lyase (EC 4.2.1.150), encoded by BCPNCO_13905.
- H2O + H+ + Crotonyl-CoA <-> 3-Hydroxybutanoyl-CoA in the cytosol. rxn03874 (EC 4.2.1.150), encoded by BCPNCO_13905.
- 2 NADH + Crotonyl-CoA + 2 Oxidizedferredoxin -> 2 NAD + Butyryl-CoA + 2 Reducedferredoxin in the cytosol. Butyryl-CoA dehydrogenase (Etf complex) (EC 1.3.1.109), encoded by BCPNCO_12975 or BCPNCO_13890.
- Acetate + Butyryl-CoA <-> Acetyl-CoA + Butyrate in the cytosol. Butanoyl-CoA:acetate CoA-transferase (EC 2.8.3.8), encoded by BCPNCO_19945.
- Phosphate + Acetyl-CoA <-> CoA + Acetylphosphate in the cytosol. acetyl-CoA:phosphate acetyltransferase (EC 2.3.1.8), encoded by BCPNCO_08995.
- ATP + Acetate <-> ADP + Acetylphosphate in the cytosol. ATP:acetate phosphotransferase (EC 2.7.2.1), encoded by BCPNCO_09000.
- Acetoacetyl-CoA + Acetate <-> Acetyl-CoA + Acetoacetate in the cytosol. Acetoacetyl-CoA:acetate CoA-transferase (EC 2.8.3.8), encoded by BCPNCO_19945.
- H+ + Acetyl-CoA + 3-Hydroxy-5-oxohexanoate <-> Acetate + 3-Hydroxy-5-oxohexanoyl-CoA in the cytosol. 3-hydroxy-5-oxohexanoyl-CoA:acetate CoA-transferase (EC 2.8.3.8), encoded by BCPNCO_19945.
- Acetate + Acyl-CoA -> H+ + Acetyl-CoA + Alkanate in the cytosol. Acyl-CoA:acetate CoA-transferase (EC 2.8.3.8), encoded by BCPNCO_19945.
- Acetyl-CoA + Hexanoate <-> Acetate + Hexanoyl-CoA in the cytosol. Acetyl-CoA:hexanoate-CoA transferase (EC 2.8.3.8), encoded by BCPNCO_19945.